One subsystem of AAA028I14_SEED_model (celawson87/reverseEcology), a genome-scale metabolic model of an organism or community that the file does not name: 3 reactions and 1 gene.
The model file names no subsystems; reactions are grouped by the subsystem or pathway that their identifiers have in BiGG, VMH, KEGG or MetaCyc, so a group may be only a fragment of its pathway.

1. Geranylgeranyl-diphosphate:geranylgeranyl-diphosphate, EC 2.5.1.32
   2 Geranylgeranyl diphosphate => PPi + Prephytoene diphosphate  (cytosol_0)
   Genes: AAA028I14_CDS_88

2. prephytoene diphosphate:geranylgeranyl-diphosphate, EC 2.5.1.32
   Prephytoene diphosphate => Phytoene + PPi  (cytosol_0)
   Genes: AAA028I14_CDS_88

3. prephytoene diphosphate:geranylgeranyl-diphosphate, EC 2.5.1.32
   Prephytoene diphosphate => 15-cis-Phytoene + PPi  (cytosol_0)
   Genes: AAA028I14_CDS_88

Subsystem: Carotenoid biosynthesis